Lysine biosynthesis in an organism or community that the file does not name
Subsystem of bin22.mdl (vicru93/Community-scale-metabolic-modelling-in-AD), a genome-scale metabolic model of an organism or community that the file does not name. It holds 14 reactions and 16 genes.
The model file names no subsystems; reactions are grouped by the subsystem or pathway that their identifiers have in BiGG, VMH, KEGG or MetaCyc, so a group may be only a fragment of its pathway.

1. L-aspartate-4-semialdehyde hydro-lyase [adding pyruvate and cyclizing; (2S,4S)-4-hydroxy-2,3,4,5-tetrahydrodipicolinate-forming] (rxn40037_c0), EC 4.3.3.7
   Pyruvate + L-Aspartate4-semialdehyde => H2O + H+ + (2S,4S)-4-Hydroxy-2,3,4,5-tetrahydrodipicolinate  (cytosol)
   Genes: bin22.fa_assembly.RAST.CDS.1947 and bin22.fa_assembly.RAST.CDS.1947_mRNA

2. 2,3,4,5-tetrahydrodipicolinate:NADP+ 4-oxidoreductase (rxn39452_c0)
   H2O + NADP + tetrahydrodipicolinate <=> NADPH + H+ + (2S,4S)-4-Hydroxy-2,3,4,5-tetrahydrodipicolinate  (cytosol)
   Genes: bin22.fa_assembly.RAST.CDS.43 and bin22.fa_assembly.RAST.CDS.43_mRNA

3. 2,3,4,5-tetrahydrodipicolinate:NAD+ 4-oxidoreductase (rxn39451_c0), EC 1.17.1.8
   H2O + NAD + tetrahydrodipicolinate <=> NADH + H+ + (2S,4S)-4-Hydroxy-2,3,4,5-tetrahydrodipicolinate  (cytosol)
   Genes: bin22.fa_assembly.RAST.CDS.43 and bin22.fa_assembly.RAST.CDS.43_mRNA

4. LL-2,6-Diaminoheptanedioate 2-epimerase (rxn01974_c0), EC 5.1.1.7
   LL-2,6-Diaminopimelate <=> meso-2,6-Diaminopimelate  (cytosol)
   Genes: bin22.fa_assembly.RAST.CDS.853 and bin22.fa_assembly.RAST.CDS.853_mRNA

5. meso-2,6-diaminoheptanedioate:NADP+ oxidoreductase (deaminating) (rxn01991_c0), EC 1.4.1.16
   H2O + NADP + meso-2,6-Diaminopimelate <=> NADPH + NH3 + H+ + L-2-Amino-6-oxopimelate  (cytosol)
   Genes: bin22.fa_assembly.RAST.CDS.1483 and bin22.fa_assembly.RAST.CDS.1483_mRNA

6. rxn03012 (rxn03012_c0), EC 3.5.99.-
   L-2-Amino-6-oxopimelate => H2O + H+ + tetrahydrodipicolinate  (cytosol)

7. 2,3,4,5-Tetrahydrodipicolinate:NADP+ oxidoreductase (rxn02929_c0), EC 1.3.1.26
   NADP + tetrahydrodipicolinate <=> NADPH + H+ + Dihydrodipicolinate  (cytosol)
   Genes: bin22.fa_assembly.RAST.CDS.43 and bin22.fa_assembly.RAST.CDS.43_mRNA

8. Acetyl-CoA:L-2,3,4,5-tetrahydrodipicolinate N2-acetyltransferase (rxn03030_c0), EC 2.3.1.89
   H2O + Acetyl-CoA + tetrahydrodipicolinate => CoA + L-2-Acetamido-6-oxopimelate  (cytosol)

9. Acetyl-L,L-diaminopimelate aminotransferase (rxn03086_c0), EC 2.6.1.-
   L-2-Acetamido-6-oxopimelate + L-Glutamate => N-acetyl-LL-2,6-diaminopimelate + 2-Oxoglutarate  (cytosol)

10. LL-2,6-diaminoheptanedioate:2-oxoglutarate aminotransferase (rxn07441_c0), EC 2.6.1.83
   2-Oxoglutarate + LL-2,6-Diaminopimelate => H2O + L-Glutamate + H+ + tetrahydrodipicolinate  (cytosol)
   Genes: bin22.fa_assembly.RAST.CDS.852 and bin22.fa_assembly.RAST.CDS.852_mRNA

11. N6-Acetyl-LL-2,6-diaminoheptanedioate amidohydrolase (rxn01972_c0), EC 3.5.1.47
   H2O + N-acetyl-LL-2,6-diaminopimelate => Acetate + LL-2,6-Diaminopimelate  (cytosol)

12. meso-2,6-diaminoheptanedioate carboxy-lyase (L-lysine-forming) (rxn00313_c0), EC 4.1.1.20
   H+ + meso-2,6-Diaminopimelate => CO2 + L-Lysine  (cytosol)
   Genes: bin22.fa_assembly.RAST.CDS.719_mRNA and bin22.fa_assembly.RAST.CDS.779_mRNA and bin22.fa_assembly.RAST.CDS.719 and bin22.fa_assembly.RAST.CDS.779

13. UDP-N-acetylmuramoyl-L-alanyl-D-glutamate:(L)-meso-2,6-diaminoheptanedioate gamma-ligase (ADP-forming) (rxn02011_c0), EC 6.3.2.13
   ATP + meso-2,6-Diaminopimelate + UDP-N-acetylmuramoyl-L-alanyl-D-glutamate => ADP + Phosphate + H+ + UDP-N-acetylmuramoyl-L-alanyl-D-gamma-glutamyl-meso-2-6-diaminopimelate  (cytosol)

14. UDP-N-acetylmuramoyl-L-alanyl-D-glutamyl-meso-2,6-diaminoheptanedioate:D-alanyl-D-alanine ligase(ADP-forming) (rxn03164_c0), EC 6.3.2.10, 6.3.2.15
   ATP + Ala-Ala + UDP-N-acetylmuramoyl-L-alanyl-D-gamma-glutamyl-meso-2-6-diaminopimelate => ADP + Phosphate + H+ + UDP-N-acetylmuramoyl-L-alanyl-D-glutamyl-6-carboxy-L-lysyl-D-alanyl- D-alanine  (cytosol)
   Genes: bin22.fa_assembly.RAST.CDS.1927_mRNA and bin22.fa_assembly.RAST.CDS.1927